Glycine, serine and threonine metabolism - Sphingopyxis sp. OPL5
KEGG pathway spog00260
Organism: Sphingopyxis sp. OPL5 (Prokaryotes > Bacteria > Alphaproteobacteria > Sphingopyxis)
Projected from a reference pathway through KEGG orthologs, so not all of it need apply to this organism.
Only part of this genome's gene assignments is listed here.
Class: Metabolism > Amino acid metabolism

Glycine cleavage system (module M00621, partly present)
(1) Glycine + Lipoylprotein <=> [Protein]-S8-aminomethyldihydrolipoyllysine + CO2 (R03425, EC 1.4.4.2). Catalysed by glycine cleavage system P protein (glycine dehydrogenase) subunit 1: gcvPA (EEB18_017335).
(2) [Protein]-S8-aminomethyldihydrolipoyllysine + Tetrahydrofolate <=> Dihydrolipoylprotein + 5,10-Methylenetetrahydrofolate + Ammonia (R04125, EC 2.1.2.10). Catalysed by glycine cleavage system T protein (aminomethyltransferase): gcvT (EEB18_017325).
(3) Dihydrolipoylprotein => Lipoylprotein. Dihydrolipoylprotein + NAD+ <=> Lipoylprotein + NADH + H+ (R03815, EC 1.8.1.4). Catalysed by dihydrolipoyl dehydrogenase: lpdA (EEB18_006705), lpdA (EEB18_020415).
(4) From the substrate of step 2: Glycine + Tetrahydrofolate => Ammonia + 5,10-Methylenetetrahydrofolate. Glycine + Tetrahydrofolate + NAD+ <=> 5,10-Methylenetetrahydrofolate + Ammonia + CO2 + NADH + H+ (R01221, EC 1.4.1.27). Catalysed by glycine cleavage system P protein (glycine dehydrogenase) subunit 1: gcvPA; dihydrolipoyl dehydrogenase: lpdA; glycine cleavage system T protein (aminomethyltransferase): gcvT; glycine cleavage system H protein: gcvH (EEB18_017330).

Serine biosynthesis, glycerate-3P => serine (module M00020, partly present)
(1) 3-Phospho-D-glycerate <=> 3-Phosphonooxypyruvate. 3-Phospho-D-glycerate + NAD+ <=> 3-Phosphonooxypyruvate + NADH + H+ (R01513, EC 1.1.1.95). Catalysed by D-3-phosphoglycerate dehydrogenase / 2-oxoglutarate reductase: EEB18_005630.
(2) 3-Phosphonooxypyruvate <=> O-Phospho-L-serine. Reaction R04173.
(3) O-Phospho-L-serine => L-Serine. O-Phospho-L-serine + H2O <=> L-Serine + Orthophosphate (R00582, EC 3.1.3.3). Catalysed by phosphoserine phosphatase: serB (EEB18_003175).

Further reactions
- L-Aspartate => 4-Phospho-L-aspartate. ATP + L-Aspartate <=> ADP + 4-Phospho-L-aspartate (R00480, EC 2.7.2.4). Catalysed by aspartate kinase: EEB18_016555.
- L-Homoserine => O-Phospho-L-homoserine. ATP + L-Homoserine <=> ADP + O-Phospho-L-homoserine (R01771, EC 2.7.1.39). Catalysed by homoserine kinase type II: thrB (EEB18_021215).
- L-Serine => Pyruvate. L-Serine <=> Pyruvate + Ammonia (R00220, EC 4.3.1.19). Catalysed by threonine dehydratase: EEB18_015255, EEB18_020750.
- Glycine => 5-Aminolevulinate. Succinyl-CoA + Glycine <=> 5-Aminolevulinate + CoA + CO2 (R00830, EC 2.3.1.37). Catalysed by 5-aminolevulinate synthase: hemA (EEB18_020650).
- L-Threonine => 2-Oxobutanoate. L-Threonine <=> 2-Oxobutanoate + Ammonia (R00996, EC 4.3.1.19). Catalysed by threonine dehydratase: EEB18_015255, EEB18_020750.
- 2-Phospho-D-glycerate <=> 3-Phospho-D-glycerate (R01518, EC 5.4.2.11). Catalysed by 2,3-bisphosphoglycerate-dependent phosphoglycerate mutase: gpmA (EEB18_010590).
